Fatty acid metabolism - Alnus glutinosa (common alder)
KEGG pathway aglu01212
Organism: Alnus glutinosa (common alder) (Eukaryotes > Plants > Eudicots > Birch family)
Derived from the reference map by orthology, which does not show that the pathway is active here.
Class: Pathway map

Fatty acid biosynthesis, elongation (module M00083, complete in this genome):
1) Acetyl-[acyl-carrier protein] + Malonyl-[acyl-carrier protein] => Acetoacetyl-[acp]. Acetyl-[acyl-carrier protein] + Malonyl-[acyl-carrier protein] <=> Acetoacetyl-[acp] + CO2 + Acyl-carrier protein (R04355, EC 2.3.1.179). Catalysed by 3-oxoacyl-[acyl-carrier-protein] synthase II: 133854389, 133857192, 133860917, 133868616.
2) Acetoacetyl-[acp] => (3R)-3-Hydroxybutanoyl-[acyl-carrier protein]. (3R)-3-Hydroxybutanoyl-[acyl-carrier protein] + NADP+ <=> Acetoacetyl-[acp] + NADPH + H+ (R04533, EC 1.1.1.100). Catalysed by 3-oxoacyl-[acyl-carrier protein] reductase: 133865225, 133872445, 133872446, 133874934.
3) (3R)-3-Hydroxybutanoyl-[acyl-carrier protein] => But-2-enoyl-[acyl-carrier protein]. (3R)-3-Hydroxybutanoyl-[acyl-carrier protein] <=> But-2-enoyl-[acyl-carrier protein] + H2O (R04428, EC 4.2.1.59). Catalysed by 3-hydroxyacyl-[acyl-carrier-protein] dehydratase: 133857320, 133880927.
4) But-2-enoyl-[acyl-carrier protein] => Butyryl-[acp]. Butyryl-[acp] + NAD+ <=> But-2-enoyl-[acyl-carrier protein] + NADH + H+ (R04429, EC 1.3.1.9). Catalysed by enoyl-[acyl-carrier protein] reductase I: 133872938, 133878471. Alternatively: Butyryl-[acp] + NADP+ <=> But-2-enoyl-[acyl-carrier protein] + NADPH + H+ (R04430, EC 1.3.1.10, 1.3.1.-). Catalysed by enoyl-[acyl-carrier protein] reductase I: 133872938, 133878471; mitochondrial enoyl-[acyl-carrier protein] reductase / trans-2-enoyl-CoA reductase: 133877939.
5) Butyryl-[acp] + Malonyl-[acyl-carrier protein] => 3-Oxohexanoyl-[acp]. Butyryl-[acp] + Malonyl-[acyl-carrier protein] <=> 3-Oxohexanoyl-[acp] + CO2 + Acyl-carrier protein (R04952, EC 2.3.1.179). Catalysed by 3-oxoacyl-[acyl-carrier-protein] synthase II: 133854389, 133857192, 133860917, 133868616.
6) 3-Oxohexanoyl-[acp] => (3R)-3-Hydroxyhexanoyl-[acyl-carrier protein]. (3R)-3-Hydroxyhexanoyl-[acyl-carrier protein] + NADP+ <=> 3-Oxohexanoyl-[acp] + NADPH + H+ (R04953, EC 1.1.1.100). Catalysed by 3-oxoacyl-[acyl-carrier protein] reductase: 133865225, 133872445, 133872446, 133874934.
7) (3R)-3-Hydroxyhexanoyl-[acyl-carrier protein] => trans-Hex-2-enoyl-[acp]. (3R)-3-Hydroxyhexanoyl-[acyl-carrier protein] <=> trans-Hex-2-enoyl-[acp] + H2O (R04954, EC 4.2.1.59). Catalysed by 3-hydroxyacyl-[acyl-carrier-protein] dehydratase: 133857320, 133880927.
8) trans-Hex-2-enoyl-[acp] => Hexanoyl-[acp]. Hexanoyl-[acp] + NAD+ <=> trans-Hex-2-enoyl-[acp] + NADH + H+ (R04955, EC 1.3.1.9). Catalysed by enoyl-[acyl-carrier protein] reductase I: 133872938, 133878471. Alternatively: Hexanoyl-[acp] + NADP+ <=> trans-Hex-2-enoyl-[acp] + NADPH + H+ (R04956, EC 1.3.1.10, 1.3.1.-). Catalysed by enoyl-[acyl-carrier protein] reductase I: 133872938, 133878471; mitochondrial enoyl-[acyl-carrier protein] reductase / trans-2-enoyl-CoA reductase: 133877939.
9) Hexanoyl-[acp] + Malonyl-[acyl-carrier protein] => 3-Oxooctanoyl-[acp]. Hexanoyl-[acp] + Malonyl-[acyl-carrier protein] <=> 3-Oxooctanoyl-[acp] + CO2 + Acyl-carrier protein (R04957, EC 2.3.1.179). Catalysed by 3-oxoacyl-[acyl-carrier-protein] synthase II: 133854389, 133857192, 133860917, 133868616.
10) 3-Oxooctanoyl-[acp] => (3R)-3-Hydroxyoctanoyl-[acyl-carrier protein]. (3R)-3-Hydroxyoctanoyl-[acyl-carrier protein] + NADP+ <=> 3-Oxooctanoyl-[acp] + NADPH + H+ (R04536, EC 1.1.1.100). Catalysed by 3-oxoacyl-[acyl-carrier protein] reductase: 133865225, 133872445, 133872446, 133874934.
11) (3R)-3-Hydroxyoctanoyl-[acyl-carrier protein] => trans-Oct-2-enoyl-[acp]. (3R)-3-Hydroxyoctanoyl-[acyl-carrier protein] <=> trans-Oct-2-enoyl-[acp] + H2O (R04537, EC 4.2.1.59). Catalysed by 3-hydroxyacyl-[acyl-carrier-protein] dehydratase: 133857320, 133880927.
12) trans-Oct-2-enoyl-[acp] => Octanoyl-[acp]. Octanoyl-[acp] + NAD+ <=> trans-Oct-2-enoyl-[acp] + NADH + H+ (R04958, EC 1.3.1.9). Catalysed by enoyl-[acyl-carrier protein] reductase I: 133872938, 133878471. Alternatively: Octanoyl-[acp] + NADP+ <=> trans-Oct-2-enoyl-[acp] + NADPH + H+ (R04959, EC 1.3.1.10, 1.3.1.-). Catalysed by enoyl-[acyl-carrier protein] reductase I: 133872938, 133878471; mitochondrial enoyl-[acyl-carrier protein] reductase / trans-2-enoyl-CoA reductase: 133877939.
13) Octanoyl-[acp] + Malonyl-[acyl-carrier protein] => 3-Oxodecanoyl-[acp]. Octanoyl-[acp] + Malonyl-[acyl-carrier protein] <=> 3-Oxodecanoyl-[acp] + CO2 + Acyl-carrier protein (R04960, EC 2.3.1.179). Catalysed by 3-oxoacyl-[acyl-carrier-protein] synthase II: 133854389, 133857192, 133860917, 133868616.
14) 3-Oxodecanoyl-[acp] => (3R)-3-Hydroxydecanoyl-[acyl-carrier protein]. (3R)-3-Hydroxydecanoyl-[acyl-carrier protein] + NADP+ <=> 3-Oxodecanoyl-[acp] + NADPH (R04534, EC 1.1.1.100). Catalysed by 3-oxoacyl-[acyl-carrier protein] reductase: 133865225, 133872445, 133872446, 133874934.
15) (3R)-3-Hydroxydecanoyl-[acyl-carrier protein] => trans-Dec-2-enoyl-[acp]. (3R)-3-Hydroxydecanoyl-[acyl-carrier protein] <=> trans-Dec-2-enoyl-[acp] + H2O (R04535, EC 4.2.1.59). Catalysed by 3-hydroxyacyl-[acyl-carrier-protein] dehydratase: 133857320, 133880927.
16) trans-Dec-2-enoyl-[acp] => Decanoyl-[acp]. Decanoyl-[acp] + NAD+ <=> trans-Dec-2-enoyl-[acp] + NADH + H+ (R04961, EC 1.3.1.9). Catalysed by enoyl-[acyl-carrier protein] reductase I: 133872938, 133878471. Alternatively: Decanoyl-[acp] + NADP+ <=> trans-Dec-2-enoyl-[acp] + NADPH + H+ (R04962, EC 1.3.1.10, 1.3.1.-). Catalysed by enoyl-[acyl-carrier protein] reductase I: 133872938, 133878471; mitochondrial enoyl-[acyl-carrier protein] reductase / trans-2-enoyl-CoA reductase: 133877939.
17) Decanoyl-[acp] + Malonyl-[acyl-carrier protein] => 3-Oxododecanoyl-[acp]. Decanoyl-[acp] + Malonyl-[acyl-carrier protein] <=> 3-Oxododecanoyl-[acp] + CO2 + Acyl-carrier protein (R04963, EC 2.3.1.179). Catalysed by 3-oxoacyl-[acyl-carrier-protein] synthase II: 133854389, 133857192, 133860917, 133868616.
18) 3-Oxododecanoyl-[acp] => (3R)-3-Hydroxydodecanoyl-[acyl-carrier protein]. (3R)-3-Hydroxydodecanoyl-[acyl-carrier protein] + NADP+ <=> 3-Oxododecanoyl-[acp] + NADPH + H+ (R04964, EC 1.1.1.100). Catalysed by 3-oxoacyl-[acyl-carrier protein] reductase: 133865225, 133872445, 133872446, 133874934.
19) (3R)-3-Hydroxydodecanoyl-[acyl-carrier protein] => trans-Dodec-2-enoyl-[acp]. (3R)-3-Hydroxydodecanoyl-[acyl-carrier protein] <=> trans-Dodec-2-enoyl-[acp] + H2O (R04965, EC 4.2.1.59). Catalysed by 3-hydroxyacyl-[acyl-carrier-protein] dehydratase: 133857320, 133880927.
20) trans-Dodec-2-enoyl-[acp] => Dodecanoyl-[acyl-carrier protein]. Dodecanoyl-[acyl-carrier protein] + NAD+ <=> trans-Dodec-2-enoyl-[acp] + NADH + H+ (R04724, EC 1.3.1.9). Catalysed by enoyl-[acyl-carrier protein] reductase I: 133872938, 133878471. Alternatively: Dodecanoyl-[acyl-carrier protein] + NADP+ <=> trans-Dodec-2-enoyl-[acp] + NADPH + H+ (R04725, EC 1.3.1.10, 1.3.1.-). Catalysed by enoyl-[acyl-carrier protein] reductase I: 133872938, 133878471; mitochondrial enoyl-[acyl-carrier protein] reductase / trans-2-enoyl-CoA reductase: 133877939.
21) Dodecanoyl-[acyl-carrier protein] + Malonyl-[acyl-carrier protein] => 3-Oxotetradecanoyl-[acp]. Dodecanoyl-[acyl-carrier protein] + Malonyl-[acyl-carrier protein] <=> 3-Oxotetradecanoyl-[acp] + CO2 + Acyl-carrier protein (R04726, EC 2.3.1.179). Catalysed by 3-oxoacyl-[acyl-carrier-protein] synthase II: 133854389, 133857192, 133860917, 133868616.
22) 3-Oxotetradecanoyl-[acp] => (3R)-3-Hydroxytetradecanoyl-[acyl-carrier protein]. (3R)-3-Hydroxytetradecanoyl-[acyl-carrier protein] + NADP+ <=> 3-Oxotetradecanoyl-[acp] + NADPH + H+ (R04566, EC 1.1.1.100). Catalysed by 3-oxoacyl-[acyl-carrier protein] reductase: 133865225, 133872445, 133872446, 133874934.
23) (3R)-3-Hydroxytetradecanoyl-[acyl-carrier protein] => trans-Tetradec-2-enoyl-[acp]. (3R)-3-Hydroxytetradecanoyl-[acyl-carrier protein] <=> trans-Tetradec-2-enoyl-[acp] + H2O (R04568, EC 4.2.1.59). Catalysed by 3-hydroxyacyl-[acyl-carrier-protein] dehydratase: 133857320, 133880927.
24) trans-Tetradec-2-enoyl-[acp] => Tetradecanoyl-[acp]. Tetradecanoyl-[acp] + NAD+ <=> trans-Tetradec-2-enoyl-[acp] + NADH + H+ (R04966, EC 1.3.1.9). Catalysed by enoyl-[acyl-carrier protein] reductase I: 133872938, 133878471. Alternatively: Tetradecanoyl-[acp] + NADP+ <=> trans-Tetradec-2-enoyl-[acp] + NADPH + H+ (R04967, EC 1.3.1.10, 1.3.1.-). Catalysed by enoyl-[acyl-carrier protein] reductase I: 133872938, 133878471; mitochondrial enoyl-[acyl-carrier protein] reductase / trans-2-enoyl-CoA reductase: 133877939.
25) Tetradecanoyl-[acp] + Malonyl-[acyl-carrier protein] => 3-Oxohexadecanoyl-[acp]. Tetradecanoyl-[acp] + Malonyl-[acyl-carrier protein] <=> 3-Oxohexadecanoyl-[acp] + CO2 + Acyl-carrier protein (R04968, EC 2.3.1.179). Catalysed by 3-oxoacyl-[acyl-carrier-protein] synthase II: 133854389, 133857192, 133860917, 133868616.
26) 3-Oxohexadecanoyl-[acp] => (3R)-3-Hydroxypalmitoyl-[acyl-carrier protein]. (3R)-3-Hydroxypalmitoyl-[acyl-carrier protein] + NADP+ <=> 3-Oxohexadecanoyl-[acp] + NADPH + H+ (R04543, EC 1.1.1.100). Catalysed by 3-oxoacyl-[acyl-carrier protein] reductase: 133865225, 133872445, 133872446, 133874934.
27) (3R)-3-Hydroxypalmitoyl-[acyl-carrier protein] => trans-Hexadec-2-enoyl-[acp]. (3R)-3-Hydroxypalmitoyl-[acyl-carrier protein] <=> trans-Hexadec-2-enoyl-[acp] + H2O (R04544, EC 4.2.1.59). Catalysed by 3-hydroxyacyl-[acyl-carrier-protein] dehydratase: 133857320, 133880927.
28) trans-Hexadec-2-enoyl-[acp] => Hexadecanoyl-[acp]. Hexadecanoyl-[acp] + NAD+ <=> trans-Hexadec-2-enoyl-[acp] + NADH + H+ (R04969, EC 1.3.1.9). Catalysed by enoyl-[acyl-carrier protein] reductase I: 133872938, 133878471. Alternatively: Hexadecanoyl-[acp] + NADP+ <=> trans-Hexadec-2-enoyl-[acp] + NADPH + H+ (R04970, EC 1.3.1.10, 1.3.1.-). Catalysed by enoyl-[acyl-carrier protein] reductase I: 133872938, 133878471; mitochondrial enoyl-[acyl-carrier protein] reductase / trans-2-enoyl-CoA reductase: 133877939.

beta-Oxidation (module M00087, complete in this genome):
1) Palmitoyl-CoA => trans-Hexadec-2-enoyl-CoA. Palmitoyl-CoA + FAD <=> trans-Hexadec-2-enoyl-CoA + FADH2 (R01279, EC 1.3.3.6, 1.3.8.7). Catalysed by acyl-CoA oxidase: 133854879, 133856526, 133861212, 133874030; acyl-CoA dehydrogenase: 133880829.
2) trans-Hexadec-2-enoyl-CoA <=> (S)-3-Hydroxyhexadecanoyl-CoA. (S)-3-Hydroxyhexadecanoyl-CoA <=> trans-Hexadec-2-enoyl-CoA + H2O (R04738, EC 4.2.1.17). Catalysed by enoyl-CoA hydratase: 133868816; enoyl-CoA hydratase/3-hydroxyacyl-CoA dehydrogenase: 133857054, 133880614, 133880632, 133880664, 133880671, 133880679, 133880687, 133880695, 133880710.
3) (S)-3-Hydroxyhexadecanoyl-CoA <=> 3-Oxopalmitoyl-CoA. (S)-3-Hydroxyhexadecanoyl-CoA + NAD+ <=> 3-Oxopalmitoyl-CoA + NADH + H+ (R04737, EC 1.1.1.211, 1.1.1.35). Catalysed by enoyl-CoA hydratase/3-hydroxyacyl-CoA dehydrogenase: 133857054, 133880614, 133880632, 133880664, 133880671, 133880679, 133880687, 133880695, 133880710.
4) 3-Oxopalmitoyl-CoA <=> Tetradecanoyl-CoA + Acetyl-CoA. Tetradecanoyl-CoA + Acetyl-CoA <=> CoA + 3-Oxopalmitoyl-CoA (R03991, EC 2.3.1.16). Catalysed by acetyl-CoA acyltransferase 1: 133857714, 133872638.
5) Tetradecanoyl-CoA => trans-Tetradec-2-enoyl-CoA. Tetradecanoyl-CoA + FAD <=> trans-Tetradec-2-enoyl-CoA + FADH2 (R03990, EC 1.3.3.6, 1.3.8.7). Catalysed by acyl-CoA oxidase: 133854879, 133856526, 133861212, 133874030; acyl-CoA dehydrogenase: 133880829.
6) trans-Tetradec-2-enoyl-CoA <=> (S)-3-Hydroxytetradecanoyl-CoA. (S)-3-Hydroxytetradecanoyl-CoA <=> trans-Tetradec-2-enoyl-CoA + H2O (R04740, EC 4.2.1.17). Catalysed by enoyl-CoA hydratase: 133868816; enoyl-CoA hydratase/3-hydroxyacyl-CoA dehydrogenase: 133857054, 133880614, 133880632, 133880664, 133880671, 133880679, 133880687, 133880695, 133880710.
7) (S)-3-Hydroxytetradecanoyl-CoA <=> 3-Oxotetradecanoyl-CoA. (S)-3-Hydroxytetradecanoyl-CoA + NAD+ <=> 3-Oxotetradecanoyl-CoA + NADH (R04739, EC 1.1.1.211, 1.1.1.35). Catalysed by enoyl-CoA hydratase/3-hydroxyacyl-CoA dehydrogenase: 133857054, 133880614, 133880632, 133880664, 133880671, 133880679, 133880687, 133880695, 133880710.
8) 3-Oxotetradecanoyl-CoA <=> Lauroyl-CoA + Acetyl-CoA. Lauroyl-CoA + Acetyl-CoA <=> CoA + 3-Oxotetradecanoyl-CoA (R03858, EC 2.3.1.16). Catalysed by acetyl-CoA acyltransferase 1: 133857714, 133872638.
9) Lauroyl-CoA => 2-trans-Dodecenoyl-CoA. Lauroyl-CoA + FAD <=> 2-trans-Dodecenoyl-CoA + FADH2 (R03857, EC 1.3.3.6, 1.3.8.7). Catalysed by acyl-CoA oxidase: 133854879, 133856526, 133861212, 133874030; acyl-CoA dehydrogenase: 133880829.
10) 2-trans-Dodecenoyl-CoA <=> (S)-3-Hydroxydodecanoyl-CoA. (S)-3-Hydroxydodecanoyl-CoA <=> 2-trans-Dodecenoyl-CoA + H2O (R04170, EC 4.2.1.17). Catalysed by enoyl-CoA hydratase: 133868816; enoyl-CoA hydratase/3-hydroxyacyl-CoA dehydrogenase: 133857054, 133880614, 133880632, 133880664, 133880671, 133880679, 133880687, 133880695, 133880710.
11) (S)-3-Hydroxydodecanoyl-CoA <=> 3-Oxododecanoyl-CoA. (S)-3-Hydroxydodecanoyl-CoA + NAD+ <=> 3-Oxododecanoyl-CoA + NADH + H+ (R04741, EC 1.1.1.211, 1.1.1.35). Catalysed by enoyl-CoA hydratase/3-hydroxyacyl-CoA dehydrogenase: 133857054, 133880614, 133880632, 133880664, 133880671, 133880679, 133880687, 133880695, 133880710.
12) 3-Oxododecanoyl-CoA <=> Decanoyl-CoA + Acetyl-CoA. Decanoyl-CoA + Acetyl-CoA <=> CoA + 3-Oxododecanoyl-CoA (R04742, EC 2.3.1.16). Catalysed by acetyl-CoA acyltransferase 1: 133857714, 133872638.
13) Decanoyl-CoA => trans-Dec-2-enoyl-CoA. Decanoyl-CoA + FAD <=> trans-Dec-2-enoyl-CoA + FADH2 (R04754, EC 1.3.3.6, 1.3.8.7). Catalysed by acyl-CoA oxidase: 133854879, 133856526, 133861212, 133874030; acyl-CoA dehydrogenase: 133880829.
14) trans-Dec-2-enoyl-CoA <=> (S)-Hydroxydecanoyl-CoA. (S)-Hydroxydecanoyl-CoA <=> trans-Dec-2-enoyl-CoA + H2O (R04744, EC 4.2.1.17). Catalysed by enoyl-CoA hydratase: 133868816; enoyl-CoA hydratase/3-hydroxyacyl-CoA dehydrogenase: 133857054, 133880614, 133880632, 133880664, 133880671, 133880679, 133880687, 133880695, 133880710.
15) (S)-Hydroxydecanoyl-CoA <=> 3-Oxodecanoyl-CoA. (S)-Hydroxydecanoyl-CoA + NAD+ <=> 3-Oxodecanoyl-CoA + NADH + H+ (R04743, EC 1.1.1.211, 1.1.1.35). Catalysed by enoyl-CoA hydratase/3-hydroxyacyl-CoA dehydrogenase: 133857054, 133880614, 133880632, 133880664, 133880671, 133880679, 133880687, 133880695, 133880710.
16) 3-Oxodecanoyl-CoA <=> Octanoyl-CoA + Acetyl-CoA. Octanoyl-CoA + Acetyl-CoA <=> CoA + 3-Oxodecanoyl-CoA (R03778, EC 2.3.1.16). Catalysed by acetyl-CoA acyltransferase 1: 133857714, 133872638.
17) Octanoyl-CoA => trans-Oct-2-enoyl-CoA. Octanoyl-CoA + FAD <=> trans-Oct-2-enoyl-CoA + FADH2 (R03777, EC 1.3.3.6, 1.3.8.7). Catalysed by acyl-CoA oxidase: 133854879, 133856526, 133861212, 133874030; acyl-CoA dehydrogenase: 133880829.
18) trans-Oct-2-enoyl-CoA <=> (S)-3-Hydroxyoctanoyl-CoA. (S)-3-Hydroxyoctanoyl-CoA <=> trans-Oct-2-enoyl-CoA + H2O (R04746, EC 4.2.1.17). Catalysed by enoyl-CoA hydratase: 133868816; enoyl-CoA hydratase/3-hydroxyacyl-CoA dehydrogenase: 133857054, 133880614, 133880632, 133880664, 133880671, 133880679, 133880687, 133880695, 133880710.
19) (S)-3-Hydroxyoctanoyl-CoA <=> 3-Oxooctanoyl-CoA. (S)-3-Hydroxyoctanoyl-CoA + NAD+ <=> 3-Oxooctanoyl-CoA + NADH + H+ (R04745, EC 1.1.1.211, 1.1.1.35). Catalysed by enoyl-CoA hydratase/3-hydroxyacyl-CoA dehydrogenase: 133857054, 133880614, 133880632, 133880664, 133880671, 133880679, 133880687, 133880695, 133880710.
20) 3-Oxooctanoyl-CoA <=> Hexanoyl-CoA + Acetyl-CoA. Hexanoyl-CoA + Acetyl-CoA <=> CoA + 3-Oxooctanoyl-CoA (R04747, EC 2.3.1.16). Catalysed by acetyl-CoA acyltransferase 1: 133857714, 133872638.
21) Hexanoyl-CoA => trans-Hex-2-enoyl-CoA. Hexanoyl-CoA + FAD <=> trans-Hex-2-enoyl-CoA + FADH2 (R04751, EC 1.3.3.6, 1.3.8.7). Catalysed by acyl-CoA oxidase: 133854879, 133856526, 133861212, 133874030; acyl-CoA dehydrogenase: 133880829.
22) trans-Hex-2-enoyl-CoA <=> (S)-Hydroxyhexanoyl-CoA. (S)-Hydroxyhexanoyl-CoA <=> trans-Hex-2-enoyl-CoA + H2O (R04749, EC 4.2.1.17). Catalysed by enoyl-CoA hydratase: 133868816; enoyl-CoA hydratase/3-hydroxyacyl-CoA dehydrogenase: 133857054, 133880614, 133880632, 133880664, 133880671, 133880679, 133880687, 133880695, 133880710.
23) (S)-Hydroxyhexanoyl-CoA <=> 3-Oxohexanoyl-CoA. (S)-Hydroxyhexanoyl-CoA + NAD+ <=> 3-Oxohexanoyl-CoA + NADH + H+ (R04748, EC 1.1.1.211, 1.1.1.35). Catalysed by enoyl-CoA hydratase/3-hydroxyacyl-CoA dehydrogenase: 133857054, 133880614, 133880632, 133880664, 133880671, 133880679, 133880687, 133880695, 133880710.
24) 3-Oxohexanoyl-CoA <=> Butanoyl-CoA + Acetyl-CoA. Acetyl-CoA + Butanoyl-CoA <=> CoA + 3-Oxohexanoyl-CoA (R01177, EC 2.3.1.16, 2.3.1.9). Catalysed by acetyl-CoA C-acetyltransferase: 133861554, 133868077; acetyl-CoA acyltransferase 1: 133857714, 133872638.
25) Butanoyl-CoA <=> Crotonoyl-CoA. Butanoyl-CoA + FAD <=> FADH2 + Crotonoyl-CoA (R01175, EC 1.3.3.6, 1.3.8.7). Catalysed by acyl-CoA oxidase: 133854879, 133856526, 133861212, 133874030; acyl-CoA dehydrogenase: 133880829.
26) Crotonoyl-CoA <=> (S)-3-Hydroxybutanoyl-CoA. (S)-3-Hydroxybutanoyl-CoA <=> Crotonoyl-CoA + H2O (R03026, EC 4.2.1.17). Catalysed by enoyl-CoA hydratase: 133868816; enoyl-CoA hydratase/3-hydroxyacyl-CoA dehydrogenase: 133857054, 133880614, 133880632, 133880664, 133880671, 133880679, 133880687, 133880695, 133880710.
27) (S)-3-Hydroxybutanoyl-CoA <=> Acetoacetyl-CoA. (S)-3-Hydroxybutanoyl-CoA + NAD+ <=> Acetoacetyl-CoA + NADH + H+ (R01975, EC 1.1.1.35). Catalysed by enoyl-CoA hydratase/3-hydroxyacyl-CoA dehydrogenase: 133857054, 133880614, 133880632, 133880664, 133880671, 133880679, 133880687, 133880695, 133880710.
28) Acetoacetyl-CoA <=> Acetyl-CoA. 2 Acetyl-CoA <=> CoA + Acetoacetyl-CoA (R00238, EC 2.3.1.16, 2.3.1.9). Catalysed by acetyl-CoA C-acetyltransferase: 133861554, 133868077; acetyl-CoA acyltransferase 1: 133857714, 133872638.

Fatty acid biosynthesis, initiation (module M00082, complete in this genome):
1) Acetyl-CoA => Malonyl-CoA. ATP + Acetyl-CoA + HCO3- <=> ADP + Orthophosphate + Malonyl-CoA (R00742, EC 6.4.1.2). Catalysed by acetyl-CoA carboxylase, biotin carboxylase subunit: 133866725; acetyl-CoA carboxylase carboxyl transferase subunit alpha: 133862457, 133872759; acetyl-CoA carboxylase biotin carboxyl carrier protein: 133852188, 133860850; acetyl-CoA carboxylase / biotin carboxylase 1: 133853760.
2) Malonyl-CoA => Malonyl-[acyl-carrier protein]. Malonyl-CoA + Acyl-carrier protein <=> CoA + Malonyl-[acyl-carrier protein] (R01626, EC 2.3.1.39). Catalysed by [acyl-carrier-protein] S-malonyltransferase: 133877738.
3) From the substrate of step 1: Acetyl-CoA => Acetyl-[acyl-carrier protein]. Reaction R01624. No gene is listed for this step.
4) Acetyl-[acyl-carrier protein] + Malonyl-[acyl-carrier protein] => Acetoacetyl-[acp]. Reaction R04355 (133854389, 133857192, 133860917, 133868616), as in step 1 of module M00083.
- Alternative to steps 3-4: Acetyl-CoA + Malonyl-[acyl-carrier protein] => Acetoacetyl-[acp]. Acetyl-CoA + Malonyl-[acyl-carrier protein] <=> Acetoacetyl-[acp] + CoA + CO2 (R10707, EC 2.3.1.180). Catalysed by 3-oxoacyl-[acyl-carrier-protein] synthase III: 133854152.

beta-Oxidation, peroxisome, VLCFA (module M00861, partly present):
1) (6Z,9Z,12Z,15Z,18Z,21Z)-Tetracosahexaenoyl-CoA => (2E,6Z,9Z,12Z,15Z,18Z,21Z)-Tetracosaheptaenoyl-CoA. (6Z,9Z,12Z,15Z,18Z,21Z)-Tetracosahexaenoyl-CoA + Oxygen <=> (2E,6Z,9Z,12Z,15Z,18Z,21Z)-Tetracosaheptaenoyl-CoA + Hydrogen peroxide (R07934, EC 1.3.3.6). Catalysed by acyl-CoA oxidase: 133854879, 133856526, 133861212, 133874030.
2) (2E,6Z,9Z,12Z,15Z,18Z,21Z)-Tetracosaheptaenoyl-CoA => (3R,6Z,9Z,12Z,15Z,18Z,21Z)-3-Hydroxytetracosahexaenoyl-CoA. Reaction R07935. No gene is listed for this step.
3) (3R,6Z,9Z,12Z,15Z,18Z,21Z)-3-Hydroxytetracosahexaenoyl-CoA => (6Z,9Z,12Z,15Z,18Z,21Z)-3-Oxotetracosahexaenoyl-CoA. Reaction R07936. No gene is listed for this step.
4) (6Z,9Z,12Z,15Z,18Z,21Z)-3-Oxotetracosahexaenoyl-CoA => (4Z,7Z,10Z,13Z,16Z,19Z)-Docosahexaenoyl-CoA. (4Z,7Z,10Z,13Z,16Z,19Z)-Docosahexaenoyl-CoA + Acetyl-CoA <=> CoA + (6Z,9Z,12Z,15Z,18Z,21Z)-3-Oxotetracosahexaenoyl-CoA (R07937, EC 2.3.1.16). Catalysed by acetyl-CoA acyltransferase 1: 133857714, 133872638.
5) New starting compound: (6Z,9Z,12Z,15Z,18Z)-Tetracosapentaenoyl-CoA => (2E,6Z,9Z,12Z,15Z,18Z)-Tetracosahexaenoyl-CoA. (6Z,9Z,12Z,15Z,18Z)-Tetracosapentaenoyl-CoA + Oxygen <=> (2E,6Z,9Z,12Z,15Z,18Z)-Tetracosahexaenoyl-CoA + Hydrogen peroxide (R07950, EC 1.3.3.6). Catalysed by acyl-CoA oxidase: 133854879, 133856526, 133861212, 133874030.
6) (2E,6Z,9Z,12Z,15Z,18Z)-Tetracosahexaenoyl-CoA => (3R,6Z,9Z,12Z,15Z,18Z)-3-Hydroxytetracosapentaenoyl-CoA. Reaction R07951. No gene is listed for this step.
7) (3R,6Z,9Z,12Z,15Z,18Z)-3-Hydroxytetracosapentaenoyl-CoA => (6Z,9Z,12Z,15Z,18Z)-3-Oxotetracosapentaenoyl-CoA. Reaction R07952. No gene is listed for this step.
8) (6Z,9Z,12Z,15Z,18Z)-3-Oxotetracosapentaenoyl-CoA => (4Z,7Z,10Z,13Z,16Z)-Docosapentaenoyl-CoA. (4Z,7Z,10Z,13Z,16Z)-Docosapentaenoyl-CoA + Acetyl-CoA <=> CoA + (6Z,9Z,12Z,15Z,18Z)-3-Oxotetracosapentaenoyl-CoA (R07953, EC 2.3.1.16). Catalysed by acetyl-CoA acyltransferase 1: 133857714, 133872638.

Further reactions:
- trans-Hex-2-enoyl-CoA => Hexanoyl-CoA. trans-Hex-2-enoyl-CoA + NADPH + H+ <=> Hexanoyl-CoA + NADP+ (R06985, EC 1.3.1.38). Catalysed by mitochondrial enoyl-[acyl-carrier protein] reductase / trans-2-enoyl-CoA reductase: 133877939.
- trans-Oct-2-enoyl-CoA => Octanoyl-CoA. Octanoyl-CoA + NADP+ <=> trans-Oct-2-enoyl-CoA + NADPH + H+ (R03776, EC 1.3.1.38). Catalysed by mitochondrial enoyl-[acyl-carrier protein] reductase / trans-2-enoyl-CoA reductase: 133877939.
- trans-Dec-2-enoyl-CoA => Decanoyl-CoA. Decanoyl-CoA + NADP+ <=> trans-Dec-2-enoyl-CoA + NADPH + H+ (R04753, EC 1.3.1.38). Catalysed by mitochondrial enoyl-[acyl-carrier protein] reductase / trans-2-enoyl-CoA reductase: 133877939.
- 2-trans-Dodecenoyl-CoA => Lauroyl-CoA. Lauroyl-CoA + NADP+ <=> 2-trans-Dodecenoyl-CoA + NADPH + H+ (R03856, EC 1.3.1.38). Catalysed by mitochondrial enoyl-[acyl-carrier protein] reductase / trans-2-enoyl-CoA reductase: 133877939.
- trans-Tetradec-2-enoyl-CoA => Tetradecanoyl-CoA. Tetradecanoyl-CoA + NADP+ <=> trans-Tetradec-2-enoyl-CoA + NADPH + H+ (R03989, EC 1.3.1.38). Catalysed by mitochondrial enoyl-[acyl-carrier protein] reductase / trans-2-enoyl-CoA reductase: 133877939.
- trans-Hexadec-2-enoyl-CoA => Palmitoyl-CoA. Palmitoyl-CoA + NADP+ <=> trans-Hexadec-2-enoyl-CoA + NADPH + H+ (R01278, EC 1.3.1.38). Catalysed by mitochondrial enoyl-[acyl-carrier protein] reductase / trans-2-enoyl-CoA reductase: 133877939.
- Hexadecanoic acid => Palmitoyl-CoA. ATP + Hexadecanoic acid + CoA <=> AMP + Palmitoyl-CoA + Diphosphate (R01280, EC 6.2.1.3). Catalysed by long-chain-fatty-acid---CoA ligase: 133851166, 133851695, 133854677, 133854735, 133860660, 133871615, 133881512, 133882351.
- Hexadecanoyl-[acp] => Hexadecanoic acid. Hexadecanoyl-[acp] + H2O <=> Acyl-carrier protein + Hexadecanoic acid (R01706, EC 3.1.2.14). Catalysed by fatty acyl-ACP thioesterase B: 133857346, 133862525, 133864532, 133875527.
- Hexadecanoyl-[acp] => 3-Oxostearoyl-[acp]. Hexadecanoyl-[acp] + Malonyl-[acyl-carrier protein] <=> 3-Oxostearoyl-[acp] + Acyl-carrier protein + CO2 (R07762, EC 2.3.1.179). Catalysed by 3-oxoacyl-[acyl-carrier-protein] synthase II: 133854389, 133857192, 133860917, 133868616.
- 3-Oxostearoyl-[acp] => (3R)-3-Hydroxyoctadecanoyl-[acyl-carrier protein]. 3-Oxostearoyl-[acp] + NADPH + H+ <=> (3R)-3-Hydroxyoctadecanoyl-[acyl-carrier protein] + NADP+ (R07763, EC 1.1.1.100). Catalysed by 3-oxoacyl-[acyl-carrier protein] reductase: 133865225, 133872445, 133872446, 133874934.
- (3R)-3-Hydroxyoctadecanoyl-[acyl-carrier protein] => (2E)-Octadecenoyl-[acp]. (3R)-3-Hydroxyoctadecanoyl-[acyl-carrier protein] <=> (2E)-Octadecenoyl-[acp] + H2O (R07764, EC 2.3.1.-, 4.2.1.-). Catalysed by 3-hydroxyacyl-[acyl-carrier-protein] dehydratase: 133857320, 133880927.
- (2E)-Octadecenoyl-[acp] => Octadecanoyl-[acyl-carrier protein]. (2E)-Octadecenoyl-[acp] + NADH + H+ <=> Octadecanoyl-[acyl-carrier protein] + NAD+ (R07765, EC 1.3.1.9). Catalysed by enoyl-[acyl-carrier protein] reductase I: 133872938, 133878471.
- Links Octadecanoyl-[acyl-carrier protein] and Oleoyl-[acyl-carrier protein]. Octadecanoyl-[acyl-carrier protein] + 2 Reduced ferredoxin + Oxygen + 2 H+ <=> Oleoyl-[acyl-carrier protein] + 2 Oxidized ferredoxin + 2 H2O (R03370, EC 1.14.19.2). Catalysed by acyl-[acyl-carrier protein] desaturase: 133851764, 133858613, 133858614, 133866596, 133875657, 133875667, 133875675, 133875740.
- Palmitoyl-CoA => Hexadecanoic acid. Palmitoyl-CoA + H2O <=> CoA + Hexadecanoic acid (R01274, EC 3.1.2.22). Catalysed by palmitoyl-protein thioesterase: 133854208, 133879714.
- 3-Oxostearoyl-CoA => 3-Hydroxyoctadecanoyl-CoA. 3-Oxostearoyl-CoA + NADPH + H+ <=> 3-Hydroxyoctadecanoyl-CoA + NADP+ (R07759, EC 1.1.1.330). Catalysed by 17beta-estradiol 17-dehydrogenase / very-long-chain 3-oxoacyl-CoA reductase: 133858496, 133860137, 133865498, 133865513.
- 3-Hydroxyoctadecanoyl-CoA => (2E)-Octadecenoyl-CoA. 3-Hydroxyoctadecanoyl-CoA <=> (2E)-Octadecenoyl-CoA + H2O (R07760, EC 4.2.1.134). Catalysed by very-long-chain (3R)-3-hydroxyacyl-CoA dehydratase: 133851341, 133877975.
- (2E)-Octadecenoyl-CoA => Stearoyl-CoA. (2E)-Octadecenoyl-CoA + NADPH + H+ <=> Stearoyl-CoA + NADP+ (R07761, EC 1.3.1.93). Catalysed by very-long-chain enoyl-CoA reductase: 133862772, 133862773.
- Links Oleoyl-CoA and Linoleoyl-CoA. Oleoyl-CoA + 2 Ferrocytochrome b5 + Oxygen + 2 H+ <=> Linoleoyl-CoA + 2 Ferricytochrome b5 + 2 H2O (R11043, EC 1.14.19.6). Catalysed by omega-6 fatty acid desaturase / acyl-lipid omega-6 desaturase (Delta-12 desaturase): 133872555, 133877137.
- Malonate => Malonyl-CoA. ATP + Malonate + CoA <=> AMP + Diphosphate + Malonyl-CoA (R12300, EC 6.2.1.76, 6.2.1.-). Catalysed by malonyl-CoA/methylmalonyl-CoA synthetase: 133863515.

Modules complete in this genome:
- beta-Oxidation, acyl-CoA synthesis (M00086)
- Fatty acid elongation in endoplasmic reticulum (M00415)
- Fatty acid biosynthesis, initiation (M00082)
- Fatty acid biosynthesis, elongation (M00083)
- beta-Oxidation (M00087)
